One subsystem of 1946118.0 (lanl/friendlyNets), a genome-scale metabolic model of Blautia sp. UBA2945: 14 reactions and 12 genes.
The model file names no subsystems; reactions are grouped by the subsystem or pathway that their identifiers have in BiGG, VMH, KEGG or MetaCyc, so a group may be only a fragment of its pathway.

1. chorismate:L-glutamine aminotransferase, EC 2.6.1.85
   L-Glutamine + Chorismate <-> L-Glutamate + ADC  (cytosol)
   Genes: WP_021650995.1 or WP_044961185.1

2. 7,8-dihydropteroate:L-glutamate ligase (ADP-forming), EC 6.3.2.12, 6.3.2.17
   ATP + L-Glutamate + Dihydropteroate -> ADP + Phosphate + H+ + Dihydrofolate  (cytosol)
   Genes: (WP_021650330.1 or WP_044961009.1) and (WP_021650330.1 or WP_044961009.1)

3. Tetrahydrofolate:L-glutamate gamma-ligase (ADP-forming), EC 6.3.2.17
   ATP + L-Glutamate + Tetrahydrofolate -> THF-L-glutamate + ADP + Phosphate + H+  (cytosol)
   Genes: WP_021650330.1 or WP_044961009.1

4. 4-amino-4-deoxychorismate pyruvate-lyase, EC 4.1.3.38
   ADC -> Pyruvate + H+ + ABEE  (cytosol)
   Genes: WP_021650993.1

5. 2-amino-4-hydroxy-6-hydroxymethyl-7,8-dihydropteridine-diphosphate:4-aminobenzoate 2-amino-4-hydroxydihydropteridine-6-methenyltransferase, EC 2.5.1.15
   ABEE + 2-Amino-4-hydroxy-6-hydroxymethyl-7-8-dihydropteridinediphosphate -> PPi + H+ + Dihydropteroate  (cytosol)
   Genes: WP_021651471.1 or WP_021651472.1

6. 2-amino-4-hydroxy-6-hydroxymethyl-7,8-dihydropteridine:4-aminobenzoate 2-amino-4-hydroxydihydropteridine-6-methenyltransferase, EC 2.5.1.15
   ABEE + 6-hydroxymethyl dihydropterin <-> H2O + Dihydropteroate  (cytosol)
   Genes: WP_021651471.1 or WP_021651472.1

7. GTP 8,9-hydrolase, EC 3.5.4.16
   H2O + GTP -> Formamidopyrimidine nucleoside triphosphate  (cytosol)
   Genes: WP_015524935.1

8. formamidopyrimidine nucleoside triphosphate amidohydrolase, EC 3.5.4.16
   Formamidopyrimidine nucleoside triphosphate + H2O <-> 2,5-Diaminopyrimidine nucleoside triphosphate + Formate + H+  (cytosol)
   Genes: WP_015524935.1

9. 2,5-Diaminopyrimidine nucleoside triphosphate mutase, EC 3.5.4.16
   2,5-Diaminopyrimidine nucleoside triphosphate <-> 2,5-Diamino-6-(5'-triphosphoryl-3',4'-trihydroxy-2'-oxopentyl)- amino-4-oxopyrimidine  (cytosol)
   Genes: WP_021650669.1 or WP_015524935.1

10. 2-Amino-4-hydroxy-6-(erythro-1,2,3-trihydroxypropyl) dihydropteridine triphosphate hydrolase, EC 3.5.4.16
   2,5-Diamino-6-(5'-triphosphoryl-3',4'-trihydroxy-2'-oxopentyl)- amino-4-oxopyrimidine -> 7,8-Dihydroneopterin 3'-triphosphate + H2O  (cytosol)
   Genes: WP_015524935.1 or WP_021651148.1

11. 2-Amino-4-hydroxy-6-(erythro-1,2,3-trihydroxypropyl) dihydropteridine triphosphate phosphohydrolase (alkaline optimum), EC 3.1.3.1
   3 H2O + 7,8-Dihydroneopterin 3'-triphosphate -> 3 Phosphate + 3 H+ + Dihydroneopterin  (cytosol)
   Genes: WP_021651470.1

12. 2-amino-4-hydroxy-6-(D-erythro-1,2,3-trihydroxypropyl)-7,8-dihydropteridine glycolaldehyde-lyase, EC 4.1.2.25
   Dihydroneopterin <-> Glycolaldehyde + 6-hydroxymethyl dihydropterin  (cytosol)
   Genes: WP_021651472.1

13. ATP:2-amino-4-hydroxy-6-hydroxymethyl-7,8-dihydropteridine 6'-pyrophosphotransferase, EC 2.7.6.3
   ATP + 6-hydroxymethyl dihydropterin -> AMP + H+ + 2-Amino-4-hydroxy-6-hydroxymethyl-7-8-dihydropteridinediphosphate  (cytosol)
   Genes: WP_021651472.1

14. 7-aminomethyl-7-carbaguanine:NADP+ oxidoreductase, EC 1.7.1.13
   Base Q + 2 NADP <-> 7-Cyano-7-deazaguanine + 2 NADPH + 3 H+  (cytosol)
   Genes: WP_021652909.1

Subsystem: Folate biosynthesis